halo_keggmodel_30 (Halo-GEM): Glycerophospholipid metabolism
Organism: an organism that the file does not name
27 reactions and 25 genes.

- H2O + sn-Glycero-3-phosphocholine => sn-Glycerol 3-phosphate + Choline in the system. sn-Glycero-3-phosphocholine glycerophosphohydrolase (EC 3.1.4.2, 3.1.4.46), encoded by g0793 or g3686 or g0177 or g2811. Included by getKEGGModelFromOrganism (using HMMs)
- NAD+ + sn-Glycerol 3-phosphate <=> NADH + H+ + Glycerone phosphate in the system. sn-Glycerol-3-phosphate:NAD+ 2-oxidoreductase (EC 1.1.1.8, 1.1.1.94), encoded by g0414. Included by getKEGGModelFromOrganism (using HMMs)
- NADP+ + sn-Glycerol 3-phosphate <=> NADPH + H+ + Glycerone phosphate in the system. sn-Glycerol-3-phosphate:NADP+ 2-oxidoreductase (EC 1.1.1.94), encoded by g0414. Included by getKEGGModelFromOrganism (using HMMs)
- Oxygen + sn-Glycerol 3-phosphate <=> Hydrogen peroxide + Glycerone phosphate in the system. sn-Glycerol-3-phosphate:oxygen 2-oxidoreductase (EC 1.1.3.21), encoded by g0172. Included by getKEGGModelFromOrganism (using HMMs)
- FAD + sn-Glycerol 3-phosphate <=> Glycerone phosphate + FADH2 in the system. sn-Glycerol-3-phosphate:(acceptor) 2-oxidoreductase (EC 1.1.5.3), encoded by g0172. Included by getKEGGModelFromOrganism (using HMMs)
- Acyl-CoA + sn-Glycerol 3-phosphate <=> CoA + 1-Acyl-sn-glycerol 3-phosphate in the system. acyl-CoA:sn-glycerol-3-phosphate 1-O-acyltransferase (EC 2.3.1.15), encoded by g0323 or g0980. Included by getKEGGModelFromOrganism (using HMMs)
- CoA + Phosphatidate <=> Acyl-CoA + 1-Acyl-sn-glycerol 3-phosphate in the system. acyl-CoA:1-acyl-sn-glycerol-3-phosphate 2-O-acyltransferase (EC 2.3.1.51), encoded by g2076 or g2395. Included by getKEGGModelFromOrganism (using HMMs)
- sn-Glycerol 3-phosphate + CDP-diacylglycerol <=> CMP + Phosphatidylglycerophosphate in the system. CDP-diacylglycerol:sn-glycerol-3-phosphate 3-phosphatidyltransferase (EC 2.7.8.5), encoded by g3241. Included by getKEGGModelFromOrganism (using HMMs)
- H2O + Phosphatidylglycerophosphate <=> Orthophosphate + Phosphatidylglycerol in the system. Phosphatidylglycerophosphate phosphohydrolase (EC 3.1.3.27), encoded by g0628 or g0888. Included by getKEGGModelFromOrganism (using HMMs)
- CDP-diacylglycerol + Phosphatidylglycerol <=> CMP + Cardiolipin in the system. CDP-diacylglycerol:phosphatidylglycerol 3-phosphatidyltransferase (EC 2.7.8.41), encoded by g3241. Included by getKEGGModelFromOrganism (using HMMs)
- 2 Phosphatidylglycerol <=> Glycerol + Cardiolipin in the system. cardiolipin synthase (EC 2.7.8.-), encoded by g3904 or g1131. Included by getKEGGModelFromOrganism (using HMMs)
- Choline + CDP-diacylglycerol <=> CMP + Phosphatidylcholine in the system. CDP-diacylglycerol:choline O-phosphatidyltransferase (EC 2.7.8.24), encoded by g1448. Included by getKEGGModelFromOrganism (using HMMs)
- H2O + Phosphatidylcholine => Fatty acid + 1-Acyl-sn-glycero-3-phosphocholine in the system. phosphatidylcholine 2-acylhydrolase (EC 3.1.1.4), encoded by g3182. Included by getKEGGModelFromOrganism (using HMMs)
- H2O + Phosphatidylcholine => Fatty acid + 2-Acyl-sn-glycero-3-phosphocholine in the system. phosphatidylcholine 1-acylhydrolase (EC 3.1.1.32), encoded by g3182. Included by getKEGGModelFromOrganism (using HMMs)
- S-Adenosyl-L-methionine + Phosphatidyl-N-dimethylethanolamine <=> S-Adenosyl-L-homocysteine + Phosphatidylcholine in the system. S-adenosyl-L-methionine:phosphatidyl-N-dimethylethanolamine N-methyltransferase (EC 2.1.1.16, 2.1.1.71), encoded by g2554. Included by getKEGGModelFromOrganism (using HMMs)
- S-Adenosyl-L-methionine + Phosphatidylethanolamine <=> S-Adenosyl-L-homocysteine + Phosphatidyl-N-methylethanolamine in the system. S-adenosyl-L-methionine:phosphatidylethanolamine N-methyltransferase (EC 2.1.1.17), encoded by g2554. Included by getKEGGModelFromOrganism (using HMMs)
- S-Adenosyl-L-methionine + Phosphatidyl-N-methylethanolamine <=> S-Adenosyl-L-homocysteine + Phosphatidyl-N-dimethylethanolamine in the system. S-adenosyl-L-methionine:phosphatidyl-N-methylethanolamine N-methyltransferase (EC 2.1.1.16, 2.1.1.71), encoded by g2554. Included by getKEGGModelFromOrganism (using HMMs)
- H2O + sn-Glycero-3-phosphoethanolamine => sn-Glycerol 3-phosphate + Ethanolamine in the system. sn-Glycero-3-phosphoethanolamine glycerophosphohydrolase (EC 3.1.4.2, 3.1.4.46), encoded by g0793 or g3686 or g0177 or g2811. Included by getKEGGModelFromOrganism (using HMMs)
- Ethanolamine <=> Ammonia + Acetaldehyde in the system. ethanolamine ammonia-lyase (acetaldehyde-forming) (EC 4.3.1.7), encoded by g2556 or g2557. Included by getKEGGModelFromOrganism (using HMMs)
- ATP + 1,2-Diacyl-sn-glycerol <=> ADP + Phosphatidate in the system. ATP:1,2-diacylglycerol 3-phosphotransferase (EC 2.7.1.107), encoded by g0421. Included by getKEGGModelFromOrganism (using HMMs)
- CTP + Phosphatidate <=> Diphosphate + CDP-diacylglycerol in the system. CTP:phosphatidate cytidyltransferase (EC 2.7.7.41), encoded by g2464. Included by getKEGGModelFromOrganism (using HMMs)
- L-Serine + CDP-diacylglycerol <=> CMP + Phosphatidylserine in the system. CDP-diacylglycerol:L-serine 3-phosphatidyltransferase (EC 2.7.8.8), encoded by g1280. Included by getKEGGModelFromOrganism (using HMMs)
- Phosphatidylserine <=> CO2 + Phosphatidylethanolamine in the system. Phsophatidyl-L-serine carboxy-lyase (EC 4.1.1.65), encoded by g0440. Included by getKEGGModelFromOrganism (using HMMs)
- H2O + Phosphatidylethanolamine => Fatty acid + 1-Acyl-sn-glycero-3-phosphoethanolamine in the system. phosphatidylethanolamine 2-acylhydrolase (EC 3.1.1.4), encoded by g3182. Included by getKEGGModelFromOrganism (using HMMs)
- H2O + Phosphatidylethanolamine => Fatty acid + 2-Acyl-sn-glycero-3-phosphoethanolamine in the system. phosphatidylethanolamine 1-acylhydrolase (EC 3.1.1.32), encoded by g3182. Included by getKEGGModelFromOrganism (using HMMs)
- Acyl-[acyl-carrier protein] + 2-Acyl-sn-glycero-3-phosphoethanolamine => Acyl-carrier protein + Phosphatidylethanolamine in the system. 2-Acyl-sn-glycero-3-phosphoethanolamine O-acyltransferase (EC 2.3.1.40), encoded by g2791. Included by getKEGGModelFromOrganism (using HMMs)
- H2O + Phosphatidylserine => Fatty acid + 2-Acyl-sn-glycero-3-phosphoserine in the system. phosphatidylserine 1-acylhydrolase (EC 3.1.1.32), encoded by g3182. Included by getKEGGModelFromOrganism (using HMMs)

Genes: g2556, g2557, g0414, g0172, g0323, g0980, g0793, g3686, g0177, g2811, g3182, g2554, g2464, g1280, g3241, g0628, g0888, g0440, g0421, g2076, g2395, g2791, g1448, g3904, g1131